GCA_029023785.1 (dienerlab/2026_strain_course), a genome-scale metabolic model of an organism or community that the file does not name: subsystems with one or two reactions (part 3 of 3)

cyanate degradation
1. carbamate hydro-lyase (rxn05064_c0), EC 3.5.1.110, 4.2.1.104
   2 H+ + Carbamate <=> CO2 + NH3  (cytosol)

cyanuric acid degradation II
1. carbamate hydro-lyase (rxn05064_c0), EC 3.5.1.110, 4.2.1.104
   2 H+ + Carbamate <=> CO2 + NH3  (cytosol)

urea degradation I
1. carbamate hydro-lyase (rxn05064_c0), EC 3.5.1.110, 4.2.1.104
   2 H+ + Carbamate <=> CO2 + NH3  (cytosol)

cyanuric acid degradation I
1. carbamate hydro-lyase (rxn05064_c0), EC 3.5.1.110, 4.2.1.104
   2 H+ + Carbamate <=> CO2 + NH3  (cytosol)

uracil degradation III
1. carbamate hydro-lyase (rxn05064_c0), EC 3.5.1.110, 4.2.1.104
   2 H+ + Carbamate <=> CO2 + NH3  (cytosol)

candicidin biosynthesis
1. Acetyl-CoA carbon-dioxide ligase (rxn05321_c0), EC 2.1.3.15
   Acetyl-CoA + carboxybiotin => Malonyl-CoA + BIOT  (cytosol)
   Genes: CP118955_1_1669 and CP118955_1_1670
2. Acetyl-CoA:carbon-dioxide ligase (ADP-forming) (rxn06673_c0), EC 2.1.3.15
   Acetyl-CoA + Carboxybiotin-carboxyl-carrier protein => Malonyl-CoA + Holo-[carboxylase]  (cytosol)
   Genes: CP118955_1_1669 and CP118955_1_1670

bryostatin biosynthesis
1. Malonyl-CoA:[acyl-carrier-protein] S-malonyltransferase (rxn05465_c0), EC 2.3.1.39
   Malonyl-CoA + ACP => CoA + Malonyl-acyl-carrierprotein-  (cytosol)
   Genes: CP118955_1_131 or CP118955_1_1675 or CP118955_1_1676 or CP118955_1_1813

pederin biosynthesis
1. Malonyl-CoA:[acyl-carrier-protein] S-malonyltransferase (rxn05465_c0), EC 2.3.1.39
   Malonyl-CoA + ACP => CoA + Malonyl-acyl-carrierprotein-  (cytosol)
   Genes: CP118955_1_131 or CP118955_1_1675 or CP118955_1_1676 or CP118955_1_1813

PWY-8438
1. Malonyl-CoA:[acyl-carrier-protein] S-malonyltransferase (rxn05465_c0), EC 2.3.1.39
   Malonyl-CoA + ACP => CoA + Malonyl-acyl-carrierprotein-  (cytosol)
   Genes: CP118955_1_131 or CP118955_1_1675 or CP118955_1_1676 or CP118955_1_1813

mycobactin biosynthesis
1. Malonyl-CoA:[acyl-carrier-protein] S-malonyltransferase (rxn05465_c0), EC 2.3.1.39
   Malonyl-CoA + ACP => CoA + Malonyl-acyl-carrierprotein-  (cytosol)
   Genes: CP118955_1_131 or CP118955_1_1675 or CP118955_1_1676 or CP118955_1_1813

MQL6-NADH-OXIDO
1. quinone reductase (rxn05747_c0), EC 7.1.1.2
   H+ + NADH + Menaquinone 7 => NAD + mql7  (cytosol)
   Genes: CP118955_1_1211
2. quinone reductase (rxn08976_c0), EC 7.1.1.2
   H+ + NADH + 2-Demethylmenaquinone 8 => NAD + 2-Demethylmenaquinol 8  (cytosol)
   Genes: CP118955_1_1211

photosynthesis light reactions
1. Ferredoxin:NADP+ oxidoreductase (rxn05937_c0), EC 1.18.1.2
   H+ + NADP + 2 Reducedferredoxin => NADPH + 2 Oxidizedferredoxin  (cytosol)
   Genes: CP118955_1_1899

NADPH to cytochrome c oxidase via plastocyanin
1. Ferredoxin:NADP+ oxidoreductase (rxn05937_c0), EC 1.18.1.2
   H+ + NADP + 2 Reducedferredoxin => NADPH + 2 Oxidizedferredoxin  (cytosol)
   Genes: CP118955_1_1899

reductive TCA cycle II
1. pyruvate ferredoxin oxidoreductase (rxn05938_c0), EC 1.2.7.1
   H+ + CO2 + Acetyl-CoA + 2 Reducedferredoxin <=> Pyruvate + CoA + 2 Oxidizedferredoxin  (cytosol)
2. rxn11735 (rxn11735_c0), EC 6.4.1.7
   ATP + 2-Oxoglutarate + H2CO3 => Phosphate + H+ + ADP + Oxalosuccinate  (cytosol)
   Genes: CP118955_1_1426 or CP118955_1_1671

PWY-8275
1. pyruvate ferredoxin oxidoreductase (rxn05938_c0), EC 1.2.7.1
   H+ + CO2 + Acetyl-CoA + 2 Reducedferredoxin <=> Pyruvate + CoA + 2 Oxidizedferredoxin  (cytosol)

PYR-ACCOA-FROX
1. pyruvate ferredoxin oxidoreductase (rxn05938_c0), EC 1.2.7.1
   H+ + CO2 + Acetyl-CoA + 2 Reducedferredoxin <=> Pyruvate + CoA + 2 Oxidizedferredoxin  (cytosol)

very long chain fatty acid biosynthesis I
1. (3R)-3-Hydroxyacyl-CoA:NADP+ oxidoreductase (rxn06038_c0), EC 1.1.1.36
   NADP + (R)-3-Hydroxyacyl-CoA <=> H+ + NADPH + 3-Oxoacyl-CoA  (cytosol)
   Genes: CP118955_1_1675

NADH to cytochrome bo oxidase electron transfer II
1. NADH:ubiquinone oxidoreductase (rxn06108_c0), EC 7.1.1.2
   H+ + NADH + Q => NAD + QH2  (cytosol)
   Genes: CP118955_1_1211

NADH to cytochrome bd oxidase electron transfer II
1. NADH:ubiquinone oxidoreductase (rxn06108_c0), EC 7.1.1.2
   H+ + NADH + Q => NAD + QH2  (cytosol)
   Genes: CP118955_1_1211

nitrate reduction VIIIb (dissimilatory)
1. NADH:ubiquinone oxidoreductase (rxn06108_c0), EC 7.1.1.2
   H+ + NADH + Q => NAD + QH2  (cytosol)
   Genes: CP118955_1_1211

galactolipid biosynthesis II
1. UDPglucose:1,2-diacylglycerol 3-D-glucosyltransferase (rxn06219_c0), EC 2.4.1.337
   UDP-glucose + 1,2-Diacyl-sn-glycerol <=> UDP + Glcbeta1->3acyl2Gro  (cytosol)
   Genes: CP118955_1_1683 or CP118955_1_1684
2. rxn06700 (rxn06700_c0), EC 2.4.1.241
   UDP-galactose + MGDG <=> UDP + DGDG  (cytosol)
   Genes: CP118955_1_1683

alpha-diglucosyldiacylglycerol biosynthesis
1. UDPglucose:1,2-diacylglycerol 3-D-glucosyltransferase (rxn06219_c0), EC 2.4.1.337
   UDP-glucose + 1,2-Diacyl-sn-glycerol <=> UDP + Glcbeta1->3acyl2Gro  (cytosol)
   Genes: CP118955_1_1683 or CP118955_1_1684
2. UDP-glucose:1,2-diacyl-3-O-(alpha-D-glucopyranosyl)-sn-glycerol (1->2) glucosyltransferase (rxn06869_c0), EC 2.4.1.208
   UDP-glucose + 1,2-Diacyl-3-O-(alpha-D-glucopyranosyl)-sn-glycerol <=> UDP + Glcalpha1->2Glcalpha1->3acyl2Gro  (cytosol)
   Genes: CP118955_1_1684

L-selenocysteine biosynthesis I (bacteria)
1. L-Serine:tRNA(Ser) ligase (AMP-forming) (rxn06446_c0), EC 6.1.1.11
   ATP + L-Serine + tRNA(Ser) <=> PPi + 2 H+ + AMP + L-Seryl-tRNA(Ser)  (cytosol)
   Genes: CP118955_1_2359

queuosine biosynthesis
1. tRNA-guanine:queuine tRNA-ribosyltransferase (rxn06485_c0), EC 2.4.2.29
   Base Q + tRNA guanine <=> H+ + Guanine + tRNA queuine  (cytosol)
   Genes: CP118955_1_199

queuosine biosynthesis II (queuine salvage)
1. tRNA-guanine:queuine tRNA-ribosyltransferase (rxn06485_c0), EC 2.4.2.29
   Base Q + tRNA guanine <=> H+ + Guanine + tRNA queuine  (cytosol)
   Genes: CP118955_1_199

queuosine biosynthesis III (queuosine salvage)
1. tRNA-guanine:queuine tRNA-ribosyltransferase (rxn06485_c0), EC 2.4.2.29
   Base Q + tRNA guanine <=> H+ + Guanine + tRNA queuine  (cytosol)
   Genes: CP118955_1_199

tetrapyrrole biosynthesis I (from glutamate)
1. L-Glutamate:tRNA(Glu) ligase (AMP-forming) (rxn06937_c0), EC 6.1.1.17
   ATP + L-Glutamate + tRNA-Glu => PPi + H+ + AMP + L-Glutamyl-tRNA-Glu  (cytosol)
   Genes: CP118955_1_2278

enterobacterial common antigen biosynthesis
1. UDP-N-acetyl-D-glucosamine:undecaprenyl-phosphate N-acetyl-D-glucosamine phosphotransferase (rxn08040_c0), EC 2.7.8.33
   UDP-N-acetylglucosamine + Undecaprenylphosphate <=> UMP + Undecaprenyl diphospho N-acetyl-glucosamine  (cytosol)
   Genes: CP118955_1_1740

Escherichia coli serotype O:86 O antigen biosynthesis
1. UDP-N-acetyl-D-glucosamine:undecaprenyl-phosphate N-acetyl-D-glucosamine phosphotransferase (rxn08040_c0), EC 2.7.8.33
   UDP-N-acetylglucosamine + Undecaprenylphosphate <=> UMP + Undecaprenyl diphospho N-acetyl-glucosamine  (cytosol)
   Genes: CP118955_1_1740

Escherichia coli serotype O:104 O antigen biosynthesis
1. UDP-N-acetyl-D-glucosamine:undecaprenyl-phosphate N-acetyl-D-glucosamine phosphotransferase (rxn08040_c0), EC 2.7.8.33
   UDP-N-acetylglucosamine + Undecaprenylphosphate <=> UMP + Undecaprenyl diphospho N-acetyl-glucosamine  (cytosol)
   Genes: CP118955_1_1740

Escherichia coli serotype O:9a O antigen biosynthesis
1. UDP-N-acetyl-D-glucosamine:undecaprenyl-phosphate N-acetyl-D-glucosamine phosphotransferase (rxn08040_c0), EC 2.7.8.33
   UDP-N-acetylglucosamine + Undecaprenylphosphate <=> UMP + Undecaprenyl diphospho N-acetyl-glucosamine  (cytosol)
   Genes: CP118955_1_1740

Salmonella enterica serotype O:54 O antigen biosynthesis
1. UDP-N-acetyl-D-glucosamine:undecaprenyl-phosphate N-acetyl-D-glucosamine phosphotransferase (rxn08040_c0), EC 2.7.8.33
   UDP-N-acetylglucosamine + Undecaprenylphosphate <=> UMP + Undecaprenyl diphospho N-acetyl-glucosamine  (cytosol)
   Genes: CP118955_1_1740

Escherichia coli serotype O:77/Salmonella enterica serotype O:6,14 O antigen biosynthesis
1. UDP-N-acetyl-D-glucosamine:undecaprenyl-phosphate N-acetyl-D-glucosamine phosphotransferase (rxn08040_c0), EC 2.7.8.33
   UDP-N-acetylglucosamine + Undecaprenylphosphate <=> UMP + Undecaprenyl diphospho N-acetyl-glucosamine  (cytosol)
   Genes: CP118955_1_1740

Salmonella enterica serotype O:18 O antigen biosynthesis
1. UDP-N-acetyl-D-glucosamine:undecaprenyl-phosphate N-acetyl-D-glucosamine phosphotransferase (rxn08040_c0), EC 2.7.8.33
   UDP-N-acetylglucosamine + Undecaprenylphosphate <=> UMP + Undecaprenyl diphospho N-acetyl-glucosamine  (cytosol)
   Genes: CP118955_1_1740

Escherichia coli serotype O:85/Salmonella enterica serotype O:17 O antigen biosynthesis
1. UDP-N-acetyl-D-glucosamine:undecaprenyl-phosphate N-acetyl-D-glucosamine phosphotransferase (rxn08040_c0), EC 2.7.8.33
   UDP-N-acetylglucosamine + Undecaprenylphosphate <=> UMP + Undecaprenyl diphospho N-acetyl-glucosamine  (cytosol)
   Genes: CP118955_1_1740

Salmonella enterica serotype O:6,7 O antigen biosynthesis
1. UDP-N-acetyl-D-glucosamine:undecaprenyl-phosphate N-acetyl-D-glucosamine phosphotransferase (rxn08040_c0), EC 2.7.8.33
   UDP-N-acetylglucosamine + Undecaprenylphosphate <=> UMP + Undecaprenyl diphospho N-acetyl-glucosamine  (cytosol)
   Genes: CP118955_1_1740

Escherichia coli serotype O:15 O antigen biosynthesis
1. UDP-N-acetyl-D-glucosamine:undecaprenyl-phosphate N-acetyl-D-glucosamine phosphotransferase (rxn08040_c0), EC 2.7.8.33
   UDP-N-acetylglucosamine + Undecaprenylphosphate <=> UMP + Undecaprenyl diphospho N-acetyl-glucosamine  (cytosol)
   Genes: CP118955_1_1740

Escherichia coli serotype O:7 O antigen biosynthesis
1. UDP-N-acetyl-D-glucosamine:undecaprenyl-phosphate N-acetyl-D-glucosamine phosphotransferase (rxn08040_c0), EC 2.7.8.33
   UDP-N-acetylglucosamine + Undecaprenylphosphate <=> UMP + Undecaprenyl diphospho N-acetyl-glucosamine  (cytosol)
   Genes: CP118955_1_1740

Escherichia coli serotype O:8 O antigen biosynthesis
1. UDP-N-acetyl-D-glucosamine:undecaprenyl-phosphate N-acetyl-D-glucosamine phosphotransferase (rxn08040_c0), EC 2.7.8.33
   UDP-N-acetylglucosamine + Undecaprenylphosphate <=> UMP + Undecaprenyl diphospho N-acetyl-glucosamine  (cytosol)
   Genes: CP118955_1_1740

Escherichia coli serotype O:55/Salmonella enterica serotype O:50 O antigen biosynthesis
1. UDP-N-acetyl-D-glucosamine:undecaprenyl-phosphate N-acetyl-D-glucosamine phosphotransferase (rxn08040_c0), EC 2.7.8.33
   UDP-N-acetylglucosamine + Undecaprenylphosphate <=> UMP + Undecaprenyl diphospho N-acetyl-glucosamine  (cytosol)
   Genes: CP118955_1_1740

Escherichia coli serotype O:56 O antigen biosynthesis
1. UDP-N-acetyl-D-glucosamine:undecaprenyl-phosphate N-acetyl-D-glucosamine phosphotransferase (rxn08040_c0), EC 2.7.8.33
   UDP-N-acetylglucosamine + Undecaprenylphosphate <=> UMP + Undecaprenyl diphospho N-acetyl-glucosamine  (cytosol)
   Genes: CP118955_1_1740

Escherichia coli serotype O:107 O antigen biosynthesis
1. UDP-N-acetyl-D-glucosamine:undecaprenyl-phosphate N-acetyl-D-glucosamine phosphotransferase (rxn08040_c0), EC 2.7.8.33
   UDP-N-acetylglucosamine + Undecaprenylphosphate <=> UMP + Undecaprenyl diphospho N-acetyl-glucosamine  (cytosol)
   Genes: CP118955_1_1740

Escherichia coli serotype O:117 O antigen biosynthesis
1. UDP-N-acetyl-D-glucosamine:undecaprenyl-phosphate N-acetyl-D-glucosamine phosphotransferase (rxn08040_c0), EC 2.7.8.33
   UDP-N-acetylglucosamine + Undecaprenylphosphate <=> UMP + Undecaprenyl diphospho N-acetyl-glucosamine  (cytosol)
   Genes: CP118955_1_1740

Escherichia coli serotype O:111/Salmonella enterica serotype O:35 O antigen biosynthesis
1. UDP-N-acetyl-D-glucosamine:undecaprenyl-phosphate N-acetyl-D-glucosamine phosphotransferase (rxn08040_c0), EC 2.7.8.33
   UDP-N-acetylglucosamine + Undecaprenylphosphate <=> UMP + Undecaprenyl diphospho N-acetyl-glucosamine  (cytosol)
   Genes: CP118955_1_1740

Escherichia coli serotype O:128 O antigen biosynthesis
1. UDP-N-acetyl-D-glucosamine:undecaprenyl-phosphate N-acetyl-D-glucosamine phosphotransferase (rxn08040_c0), EC 2.7.8.33
   UDP-N-acetylglucosamine + Undecaprenylphosphate <=> UMP + Undecaprenyl diphospho N-acetyl-glucosamine  (cytosol)
   Genes: CP118955_1_1740

Escherichia coli serotype O:157/Salmonella enterica serotype O:30 O antigen biosynthesis
1. UDP-N-acetyl-D-glucosamine:undecaprenyl-phosphate N-acetyl-D-glucosamine phosphotransferase (rxn08040_c0), EC 2.7.8.33
   UDP-N-acetylglucosamine + Undecaprenylphosphate <=> UMP + Undecaprenyl diphospho N-acetyl-glucosamine  (cytosol)
   Genes: CP118955_1_1740

Escherichia coli serotype O:152 O antigen biosynthesis
1. UDP-N-acetyl-D-glucosamine:undecaprenyl-phosphate N-acetyl-D-glucosamine phosphotransferase (rxn08040_c0), EC 2.7.8.33
   UDP-N-acetylglucosamine + Undecaprenylphosphate <=> UMP + Undecaprenyl diphospho N-acetyl-glucosamine  (cytosol)
   Genes: CP118955_1_1740

Salmonella enterica serotype O:13 O antigen biosynthesis
1. UDP-N-acetyl-D-glucosamine:undecaprenyl-phosphate N-acetyl-D-glucosamine phosphotransferase (rxn08040_c0), EC 2.7.8.33
   UDP-N-acetylglucosamine + Undecaprenylphosphate <=> UMP + Undecaprenyl diphospho N-acetyl-glucosamine  (cytosol)
   Genes: CP118955_1_1740

Escherichia coli serotype O:127 O antigen biosynthesis
1. UDP-N-acetyl-D-glucosamine:undecaprenyl-phosphate N-acetyl-D-glucosamine phosphotransferase (rxn08040_c0), EC 2.7.8.33
   UDP-N-acetylglucosamine + Undecaprenylphosphate <=> UMP + Undecaprenyl diphospho N-acetyl-glucosamine  (cytosol)
   Genes: CP118955_1_1740

Shigella boydii serotype 6 O antigen biosynthesis
1. UDP-N-acetyl-D-glucosamine:undecaprenyl-phosphate N-acetyl-D-glucosamine phosphotransferase (rxn08040_c0), EC 2.7.8.33
   UDP-N-acetylglucosamine + Undecaprenylphosphate <=> UMP + Undecaprenyl diphospho N-acetyl-glucosamine  (cytosol)
   Genes: CP118955_1_1740

Escherichia coli serotype O:169 O antigen biosynthesis
1. UDP-N-acetyl-D-glucosamine:undecaprenyl-phosphate N-acetyl-D-glucosamine phosphotransferase (rxn08040_c0), EC 2.7.8.33
   UDP-N-acetylglucosamine + Undecaprenylphosphate <=> UMP + Undecaprenyl diphospho N-acetyl-glucosamine  (cytosol)
   Genes: CP118955_1_1740

Escherichia coli serotype O:183/Shigella boydii serotype O:10 O antigen biosynthesis
1. UDP-N-acetyl-D-glucosamine:undecaprenyl-phosphate N-acetyl-D-glucosamine phosphotransferase (rxn08040_c0), EC 2.7.8.33
   UDP-N-acetylglucosamine + Undecaprenylphosphate <=> UMP + Undecaprenyl diphospho N-acetyl-glucosamine  (cytosol)
   Genes: CP118955_1_1740

Escherichia coli serotype O:21/Salmonella enterica serotype O:38 O antigen biosynthesis
1. UDP-N-acetyl-D-glucosamine:undecaprenyl-phosphate N-acetyl-D-glucosamine phosphotransferase (rxn08040_c0), EC 2.7.8.33
   UDP-N-acetylglucosamine + Undecaprenylphosphate <=> UMP + Undecaprenyl diphospho N-acetyl-glucosamine  (cytosol)
   Genes: CP118955_1_1740

Salmonella enterica serotype O:39 O antigen biosynthesis
1. UDP-N-acetyl-D-glucosamine:undecaprenyl-phosphate N-acetyl-D-glucosamine phosphotransferase (rxn08040_c0), EC 2.7.8.33
   UDP-N-acetylglucosamine + Undecaprenylphosphate <=> UMP + Undecaprenyl diphospho N-acetyl-glucosamine  (cytosol)
   Genes: CP118955_1_1740

Escherichia coli serotype O:1B/Salmonella enterica serotype O:42 O antigen biosynthesis
1. UDP-N-acetyl-D-glucosamine:undecaprenyl-phosphate N-acetyl-D-glucosamine phosphotransferase (rxn08040_c0), EC 2.7.8.33
   UDP-N-acetylglucosamine + Undecaprenylphosphate <=> UMP + Undecaprenyl diphospho N-acetyl-glucosamine  (cytosol)
   Genes: CP118955_1_1740

Escherichia coli serotype O:71/Salmonella enterica serotype O:28ac O antigen biosynthesis
1. UDP-N-acetyl-D-glucosamine:undecaprenyl-phosphate N-acetyl-D-glucosamine phosphotransferase (rxn08040_c0), EC 2.7.8.33
   UDP-N-acetylglucosamine + Undecaprenylphosphate <=> UMP + Undecaprenyl diphospho N-acetyl-glucosamine  (cytosol)
   Genes: CP118955_1_1740

Escherichia coli serotype O:51/Salmonella enterica serotype O:57 O antigen biosynthesis
1. UDP-N-acetyl-D-glucosamine:undecaprenyl-phosphate N-acetyl-D-glucosamine phosphotransferase (rxn08040_c0), EC 2.7.8.33
   UDP-N-acetylglucosamine + Undecaprenylphosphate <=> UMP + Undecaprenyl diphospho N-acetyl-glucosamine  (cytosol)
   Genes: CP118955_1_1740

Escherichia coli serotype O:177 O antigen biosynthesis
1. UDP-N-acetyl-D-glucosamine:undecaprenyl-phosphate N-acetyl-D-glucosamine phosphotransferase (rxn08040_c0), EC 2.7.8.33
   UDP-N-acetylglucosamine + Undecaprenylphosphate <=> UMP + Undecaprenyl diphospho N-acetyl-glucosamine  (cytosol)
   Genes: CP118955_1_1740

Escherichia coli serotype O:9 O antigen biosynthesis
1. UDP-N-acetyl-D-glucosamine:undecaprenyl-phosphate N-acetyl-D-glucosamine phosphotransferase (rxn08040_c0), EC 2.7.8.33
   UDP-N-acetylglucosamine + Undecaprenylphosphate <=> UMP + Undecaprenyl diphospho N-acetyl-glucosamine  (cytosol)
   Genes: CP118955_1_1740

Escherichia coli serotype O:2 O antigen biosynthesis
1. UDP-N-acetyl-D-glucosamine:undecaprenyl-phosphate N-acetyl-D-glucosamine phosphotransferase (rxn08040_c0), EC 2.7.8.33
   UDP-N-acetylglucosamine + Undecaprenylphosphate <=> UMP + Undecaprenyl diphospho N-acetyl-glucosamine  (cytosol)
   Genes: CP118955_1_1740

Escherichia coli serotype O:50 O antigen biosynthesis
1. UDP-N-acetyl-D-glucosamine:undecaprenyl-phosphate N-acetyl-D-glucosamine phosphotransferase (rxn08040_c0), EC 2.7.8.33
   UDP-N-acetylglucosamine + Undecaprenylphosphate <=> UMP + Undecaprenyl diphospho N-acetyl-glucosamine  (cytosol)
   Genes: CP118955_1_1740

Escherichia coli serotype O:149/Shigella boydii serotype O1 O antigen biosynthesis
1. UDP-N-acetyl-D-glucosamine:undecaprenyl-phosphate N-acetyl-D-glucosamine phosphotransferase (rxn08040_c0), EC 2.7.8.33
   UDP-N-acetylglucosamine + Undecaprenylphosphate <=> UMP + Undecaprenyl diphospho N-acetyl-glucosamine  (cytosol)
   Genes: CP118955_1_1740

Escherichia coli serotype O:52 O antigen biosynthesis
1. UDP-N-acetyl-D-glucosamine:undecaprenyl-phosphate N-acetyl-D-glucosamine phosphotransferase (rxn08040_c0), EC 2.7.8.33
   UDP-N-acetylglucosamine + Undecaprenylphosphate <=> UMP + Undecaprenyl diphospho N-acetyl-glucosamine  (cytosol)
   Genes: CP118955_1_1740

Escherichia coli serotype O:49 O antigen biosynthesis
1. UDP-N-acetyl-D-glucosamine:undecaprenyl-phosphate N-acetyl-D-glucosamine phosphotransferase (rxn08040_c0), EC 2.7.8.33
   UDP-N-acetylglucosamine + Undecaprenylphosphate <=> UMP + Undecaprenyl diphospho N-acetyl-glucosamine  (cytosol)
   Genes: CP118955_1_1740

H. pylori 26695 O-antigen biosynthesis
1. UDP-N-acetyl-D-glucosamine:undecaprenyl-phosphate N-acetyl-D-glucosamine phosphotransferase (rxn08040_c0), EC 2.7.8.33
   UDP-N-acetylglucosamine + Undecaprenylphosphate <=> UMP + Undecaprenyl diphospho N-acetyl-glucosamine  (cytosol)
   Genes: CP118955_1_1740

TCA cycle I (prokaryotic)
1. 2-Oxoglutarate dehydrogenase complex (rxn08094_c0), EC 1.8.1.4
   NAD + CoA + 2-Oxoglutarate => CO2 + NADH + Succinyl-CoA  (cytosol)
   Genes: CP118955_1_1433 or CP118955_1_1434 or CP118955_1_2352 or CP118955_1_447

2-O-alpha-mannosyl-D-glycerate degradation
1. 2-O-(6-phospho-alpha-D-mannosyl)-D-glycerate 6-phosphomannohydrolase (rxn08884_c0), EC 3.2.1.170
   H2O + 2(alpha-D-Mannosyl-6-phosphate)-D-glycerate => H+ + D-mannose-6-phosphate + Glycerate  (cytosol)
   Genes: CP118955_1_2176
2. ATP:(R)-glycerate 2-phosphotransferase (rxn08647_c0), EC 2.7.1.165
   ATP + Glycerate => H+ + ADP + 2-Phospho-D-glycerate  (cytosol)
   Genes: CP118955_1_2325

creatinine degradation III
1. beta-ketoacyl-ACP synthase (2) (rxn08766_c0), EC 2.3.1.180
   H+ + Acetyl-CoA + Malonyl-acyl-carrierprotein- => CO2 + CoA + Acetoacetyl-ACP  (cytosol)
   Genes: CP118955_1_1678

malonate degradation I (biotin-independent)
1. malonyl-[acyl-carrier-protein] carboxy-lyase (rxn08861_c0), EC 4.1.1.87
   H+ + Malonyl-acyl-carrierprotein- => CO2 + Acetyl-ACP  (cytosol)
   Genes: CP118955_1_294
2. acetyl-[acyl-carrier-protein]: malonateS-[acyl-carrier-protein]transferase (rxn14087_c0), EC 2.3.1.187
   Acetyl-ACP + Malonate <=> Acetate + Malonyl-acyl-carrierprotein-  (cytosol)
   Genes: CP118955_1_292

pyruvate to cytochrome bo oxidase electron transfer
1. pyruvic (cytochrome b1) dehydrogenase (rxn09167_c0), EC 1.2.5.1
   H2O + Pyruvate + Ubiquinone-8 => CO2 + Acetate + Ubiquinol-8  (cytosol)
   Genes: CP118955_1_17

pyruvate to cytochrome bd oxidase electron transfer
1. pyruvic (cytochrome b1) dehydrogenase (rxn09167_c0), EC 1.2.5.1
   H2O + Pyruvate + Ubiquinone-8 => CO2 + Acetate + Ubiquinol-8  (cytosol)
   Genes: CP118955_1_17

acetoin degradation
1. acetyl-CoA:acetoin O-acetyltransferase (rxn09953_c0), EC 2.3.1.190
   NAD + CoA + ACTN => H+ + NADH + Acetyl-CoA + Acetaldehyde  (cytosol)
   Genes: CP118955_1_1435 and CP118955_1_1436

L-arginine degradation VII (arginase 3 pathway)
1. rxn11040 (rxn11040_c0), EC 1.1.1.44
   NAD + 6-Phospho-D-gluconate => CO2 + NADH + D-Ribulose5-phosphate  (cytosol)
   Genes: CP118955_1_1160 or CP118955_1_1642

L-ornithine degradation I (L-proline biosynthesis)
1. rxn11040 (rxn11040_c0), EC 1.1.1.44
   NAD + 6-Phospho-D-gluconate => CO2 + NADH + D-Ribulose5-phosphate  (cytosol)
   Genes: CP118955_1_1160 or CP118955_1_1642

L-proline biosynthesis II (from arginine)
1. rxn11040 (rxn11040_c0), EC 1.1.1.44
   NAD + 6-Phospho-D-gluconate => CO2 + NADH + D-Ribulose5-phosphate  (cytosol)
   Genes: CP118955_1_1160 or CP118955_1_1642

L-malate degradation I
1. malolactic enzyme (rxn11132_c0), EC 4.1.1.101
   H+ + L-Malate => CO2 + L-Lactate  (cytosol)
   Genes: CP118955_1_626

fructoselysine and psicoselysine degradation
1. rxn11511 (rxn11511_c0), EC 3.5.-.-
   H2O + Fructoselysine 6-phosphate <=> H+ + D-glucose-6-phosphate + L-Lysine  (cytosol)
   Genes: CP118955_1_1929

fructosyllysine and glucosyllysine metabolism
1. rxn11511 (rxn11511_c0), EC 3.5.-.-
   H2O + Fructoselysine 6-phosphate <=> H+ + D-glucose-6-phosphate + L-Lysine  (cytosol)
   Genes: CP118955_1_1929

taurine biosynthesis II
1. (R)-4'-Phosphopantothenate:L-cysteine ligase (rxn12512_c0), EC 6.3.2.5
   ATP + L-Cysteine + 4-phosphopantothenate => PPi + 2 H+ + AMP + (R)-4'-Phosphopantothenoyl-L-cysteine  (cytosol)

phenazine-1-carboxylate biosynthesis
1. phenazine-1-carboxylic acid synthesis, step 2 (rxn13823_c0), EC 1.1.1.399
   H2O + 2-amino-2-deoxyisochorismic acid => H+ + Pyruvate + trans-2,3-dihydro-3-hydroxyanthranilic acid  (cytosol)
   Genes: CP118955_1_1477

validamycin biosynthesis
1. phenazine-1-carboxylic acid synthesis, step 2 (rxn13823_c0), EC 1.1.1.399
   H2O + 2-amino-2-deoxyisochorismic acid => H+ + Pyruvate + trans-2,3-dihydro-3-hydroxyanthranilic acid  (cytosol)
   Genes: CP118955_1_1477

L-rhamnose degradation III
1. phenazine-1-carboxylic acid synthesis, step 2 (rxn13823_c0), EC 1.1.1.399
   H2O + 2-amino-2-deoxyisochorismic acid => H+ + Pyruvate + trans-2,3-dihydro-3-hydroxyanthranilic acid  (cytosol)
   Genes: CP118955_1_1477

indolmycin biosynthesis
1. phenazine-1-carboxylic acid synthesis, step 2 (rxn13823_c0), EC 1.1.1.399
   H2O + 2-amino-2-deoxyisochorismic acid => H+ + Pyruvate + trans-2,3-dihydro-3-hydroxyanthranilic acid  (cytosol)
   Genes: CP118955_1_1477

D-threitol degradation
1. phenazine-1-carboxylic acid synthesis, step 2 (rxn13823_c0), EC 1.1.1.399
   H2O + 2-amino-2-deoxyisochorismic acid => H+ + Pyruvate + trans-2,3-dihydro-3-hydroxyanthranilic acid  (cytosol)
   Genes: CP118955_1_1477

L-threitol degradation
1. phenazine-1-carboxylic acid synthesis, step 2 (rxn13823_c0), EC 1.1.1.399
   H2O + 2-amino-2-deoxyisochorismic acid => H+ + Pyruvate + trans-2,3-dihydro-3-hydroxyanthranilic acid  (cytosol)
   Genes: CP118955_1_1477

erythritol degradation II
1. phenazine-1-carboxylic acid synthesis, step 2 (rxn13823_c0), EC 1.1.1.399
   H2O + 2-amino-2-deoxyisochorismic acid => H+ + Pyruvate + trans-2,3-dihydro-3-hydroxyanthranilic acid  (cytosol)
   Genes: CP118955_1_1477

erythritol degradation I
1. phenazine-1-carboxylic acid synthesis, step 2 (rxn13823_c0), EC 1.1.1.399
   H2O + 2-amino-2-deoxyisochorismic acid => H+ + Pyruvate + trans-2,3-dihydro-3-hydroxyanthranilic acid  (cytosol)
   Genes: CP118955_1_1477

D-apionate degradation II (RLP decarboxylase)
1. phenazine-1-carboxylic acid synthesis, step 2 (rxn13823_c0), EC 1.1.1.399
   H2O + 2-amino-2-deoxyisochorismic acid => H+ + Pyruvate + trans-2,3-dihydro-3-hydroxyanthranilic acid  (cytosol)
   Genes: CP118955_1_1477

D-apionate degradation I (xylose isomerase family decarboxylase)
1. phenazine-1-carboxylic acid synthesis, step 2 (rxn13823_c0), EC 1.1.1.399
   H2O + 2-amino-2-deoxyisochorismic acid => H+ + Pyruvate + trans-2,3-dihydro-3-hydroxyanthranilic acid  (cytosol)
   Genes: CP118955_1_1477

diazepinomicin biosynthesis
1. phenazine-1-carboxylic acid synthesis, step 2 (rxn13823_c0), EC 1.1.1.399
   H2O + 2-amino-2-deoxyisochorismic acid => H+ + Pyruvate + trans-2,3-dihydro-3-hydroxyanthranilic acid  (cytosol)
   Genes: CP118955_1_1477

L-ascorbate biosynthesis VI (engineered pathway)
1. 2-dehydro-L-idonate:NADP+ 5-oxidoreductase (rxn14063_c0), EC 1.1.1.346
   NADP + L-Sorbosonate <=> H+ + NADPH + 2,5-diketo-D-gluconate  (cytosol)
   Genes: CP118955_1_1575

malonate degradation II (biotin-dependent)
1. acetyl-[acyl-carrier-protein]: malonateS-[acyl-carrier-protein]transferase (rxn14087_c0), EC 2.3.1.187
   Acetyl-ACP + Malonate <=> Acetate + Malonyl-acyl-carrierprotein-  (cytosol)
   Genes: CP118955_1_292

NADH repair (prokaryotes)
1. ADP-dependent NAD(P)H-hydrate dehydratase (rxn23414_c0), EC 4.2.1.136
   ADP + (6S)-6-beta-Hydroxy-1,4,5,6-tetrahydronicotinamide-adenine dinucleotide 2'-phosphate => Phosphate + 3 H+ + NADPH + AMP  (cytosol)
   Genes: CP118955_1_235
2. ADP-dependent NAD(P)H-hydrate dehydratase (rxn26454_c0), EC 4.2.1.136
   ADP + (6S)-6-beta-Hydroxy-1,4,5,6-tetrahydronicotinamide-adenine dinucleotide => Phosphate + 2 H+ + NADH + AMP  (cytosol)
   Genes: CP118955_1_235

NADPH repair (prokaryotes)
1. ADP-dependent NAD(P)H-hydrate dehydratase (rxn23414_c0), EC 4.2.1.136
   ADP + (6S)-6-beta-Hydroxy-1,4,5,6-tetrahydronicotinamide-adenine dinucleotide 2'-phosphate => Phosphate + 3 H+ + NADPH + AMP  (cytosol)
   Genes: CP118955_1_235
2. ADP-dependent NAD(P)H-hydrate dehydratase (rxn26454_c0), EC 4.2.1.136
   ADP + (6S)-6-beta-Hydroxy-1,4,5,6-tetrahydronicotinamide-adenine dinucleotide => Phosphate + 2 H+ + NADH + AMP  (cytosol)
   Genes: CP118955_1_235

molybdopterin biosynthesis
1. RXN-9787 (rxn25837_c0), EC 2.8.1.7
   L-Cysteine + a [ThiI sulfur-carrier protein]-L-cysteine => L-Alanine + a ThiI persulfide  (cytosol)
   Genes: CP118955_1_1866 or CP118955_1_480 or CP118955_1_504
2. RXN-9788 (rxn25838_c0), EC 2.8.1.7
   2 Reducedferredoxin + a ThiI persulfide + Adenylated-ThiS-Proteins => AMP + 2 Oxidizedferredoxin + a [ThiI sulfur-carrier protein]-L-cysteine + C-terminal Gly-NH-CH(2)-C(O)SH residue  (cytosol)
   Genes: CP118955_1_1866 or CP118955_1_480 or CP118955_1_504

[2Fe-2S] iron-sulfur cluster biosynthesis
1. RXN-9787 (rxn25837_c0), EC 2.8.1.7
   L-Cysteine + a [ThiI sulfur-carrier protein]-L-cysteine => L-Alanine + a ThiI persulfide  (cytosol)
   Genes: CP118955_1_1866 or CP118955_1_480 or CP118955_1_504
2. RXN-9788 (rxn25838_c0), EC 2.8.1.7
   2 Reducedferredoxin + a ThiI persulfide + Adenylated-ThiS-Proteins => AMP + 2 Oxidizedferredoxin + a [ThiI sulfur-carrier protein]-L-cysteine + C-terminal Gly-NH-CH(2)-C(O)SH residue  (cytosol)
   Genes: CP118955_1_1866 or CP118955_1_480 or CP118955_1_504

tRNA-uridine 2-thiolation and selenation (bacteria)
1. RXN-9787 (rxn25837_c0), EC 2.8.1.7
   L-Cysteine + a [ThiI sulfur-carrier protein]-L-cysteine => L-Alanine + a ThiI persulfide  (cytosol)
   Genes: CP118955_1_1866 or CP118955_1_480 or CP118955_1_504
2. RXN-9788 (rxn25838_c0), EC 2.8.1.7
   2 Reducedferredoxin + a ThiI persulfide + Adenylated-ThiS-Proteins => AMP + 2 Oxidizedferredoxin + a [ThiI sulfur-carrier protein]-L-cysteine + C-terminal Gly-NH-CH(2)-C(O)SH residue  (cytosol)
   Genes: CP118955_1_1866 or CP118955_1_480 or CP118955_1_504

bis(guanylyl molybdopterin) cofactor sulfurylation
1. RXN-9787 (rxn25837_c0), EC 2.8.1.7
   L-Cysteine + a [ThiI sulfur-carrier protein]-L-cysteine => L-Alanine + a ThiI persulfide  (cytosol)
   Genes: CP118955_1_1866 or CP118955_1_480 or CP118955_1_504
2. RXN-9788 (rxn25838_c0), EC 2.8.1.7
   2 Reducedferredoxin + a ThiI persulfide + Adenylated-ThiS-Proteins => AMP + 2 Oxidizedferredoxin + a [ThiI sulfur-carrier protein]-L-cysteine + C-terminal Gly-NH-CH(2)-C(O)SH residue  (cytosol)
   Genes: CP118955_1_1866 or CP118955_1_480 or CP118955_1_504

cytidylyl molybdenum cofactor sulfurylation
1. RXN-9787 (rxn25837_c0), EC 2.8.1.7
   L-Cysteine + a [ThiI sulfur-carrier protein]-L-cysteine => L-Alanine + a ThiI persulfide  (cytosol)
   Genes: CP118955_1_1866 or CP118955_1_480 or CP118955_1_504
2. RXN-9788 (rxn25838_c0), EC 2.8.1.7
   2 Reducedferredoxin + a ThiI persulfide + Adenylated-ThiS-Proteins => AMP + 2 Oxidizedferredoxin + a [ThiI sulfur-carrier protein]-L-cysteine + C-terminal Gly-NH-CH(2)-C(O)SH residue  (cytosol)
   Genes: CP118955_1_1866 or CP118955_1_480 or CP118955_1_504

L-alanine biosynthesis III
1. RXN-9787 (rxn25837_c0), EC 2.8.1.7
   L-Cysteine + a [ThiI sulfur-carrier protein]-L-cysteine => L-Alanine + a ThiI persulfide  (cytosol)
   Genes: CP118955_1_1866 or CP118955_1_480 or CP118955_1_504
2. RXN-9788 (rxn25838_c0), EC 2.8.1.7
   2 Reducedferredoxin + a ThiI persulfide + Adenylated-ThiS-Proteins => AMP + 2 Oxidizedferredoxin + a [ThiI sulfur-carrier protein]-L-cysteine + C-terminal Gly-NH-CH(2)-C(O)SH residue  (cytosol)
   Genes: CP118955_1_1866 or CP118955_1_480 or CP118955_1_504

INULIN-DEGRADATION
1. TRANS-RXNAVI-26732.ce.brachyexp.NYSTOSE_NYSTOSE (rxn29776_c0)
   H2O [cytosol] + ATP [cytosol] + (2,1-beta-D-fructan) [extracellular space] => Phosphate [cytosol] + H+ [cytosol] + ADP [cytosol] + (2,1-beta-D-fructan) [cytosol]
   Genes: CP118955_1_105

PWY-8431
1. 2-iminopropanoate deaminase (rxn44493_c0), EC 3.5.99.10
   H2O + 2-iminiopropanoate => Pyruvate + NH3  (cytosol)

D-serine degradation
1. 2-iminopropanoate deaminase (rxn44493_c0), EC 3.5.99.10
   H2O + 2-iminiopropanoate => Pyruvate + NH3  (cytosol)

L-tryptophan degradation II (via pyruvate)
1. 2-iminopropanoate deaminase (rxn44493_c0), EC 3.5.99.10
   H2O + 2-iminiopropanoate => Pyruvate + NH3  (cytosol)

tetrahydromethanopterin biosynthesis
1. 7,8-dihydropterin-6-yl-methyl-4-(?-D-ribofuranosyl)aminobenzene 5'-phosphate synthase (rxn46822_c0), EC 2.5.1.105
   [1-(2-amino-7-methyl-4-oxo-7,8-dihydro-3H-pteridin-6-yl)]ethyl diphosphate + (1S)-1-(4-aminophenyl)-1,4-anhydro-5-O-phosphonato-D-ribitol => PPi + [1-(2-amino-7-methyl-4-oxo-7,8-dihydro-3H-pteridin-6-yl)]ethyl-4-(beta-D-ribofuranosyl)aminobenzene 5'-phosphate  (cytosol)
   Genes: CP118955_1_2038

(1,4)-beta-D-xylan degradation
1. Extracellular xylooligosaccharide degradation (rxn90114_c0), EC 3.2.1.37
   9 H2O + Xylan-b-1-4-e0 => 10 Xylose  (extracellular space)
   Genes: CP118955_1_1589 or CP118955_1_1878 or CP118955_1_1962 or CP118955_1_2154 or CP118955_1_31 or CP118955_1_314 or CP118955_1_317 or CP118955_1_534 or CP118955_1_544 or CP118955_1_749